Lactobacillus reuteri strain KLR2004 (Tjmoutinho/Lactobacillus): Streptomycin biosynthesis
Organism: Limosilactobacillus reuteri
7 reactions and 8 genes.
The model file names no subsystems; reactions are grouped by the subsystem or pathway that their identifiers have in BiGG, VMH, KEGG or MetaCyc, so a group may be only a fragment of its pathway.

1. dTTP:alpha-D-glucose-1-phosphate thymidylyltransferase (rxn01675_c), EC 2.7.7.24
   Glucose-1-phosphate + TTP ⇌ PPi + dTDPglucose  (cytosol)
   Genes: 1598_._304_._peg_._1328

2. dTDPglucose 4,6-hydro-lyase (rxn01997_c), EC 4.2.1.46
   dTDPglucose → H2O + dTDP-4-oxo-6-deoxy-D-glucose  (cytosol)
   Genes: 1598_._304_._peg_._1330

3. dTDP-4-dehydro-6-deoxy-D-glucose 3,5-epimerase (rxn02000_c), EC 5.1.3.13
   dTDP-4-oxo-6-deoxy-D-glucose ⇌ dTDP-4-oxo-L-rhamnose  (cytosol)
   Genes: 1598_._304_._peg_._1329

4. dTDP-6-deoxy-L-mannose:NADP+ 4-oxidoreductase (rxn02003_c), EC 1.1.1.133
   NADP + dTDP-rhamnose ⇌ NADPH + H+ + dTDP-4-oxo-L-rhamnose  (cytosol)
   Genes: 1598_._304_._peg_._1706 or 1598_._304_._peg_._1706

5. 1D-myo-Inositol 3-phosphate phosphohydrolase (rxn00883_c), EC 3.1.3.25
   H2O + Inositol 3-phosphate → Phosphate + L-Inositol  (cytosol)
   Genes: 1598_._304_._peg_._1201

6. ATP:streptomycin 6-phosphotransferase (rxn01593_c), EC 2.7.1.72
   ATP + Streptomycin ⇌ ADP + Streptomycin 6-phosphate  (cytosol)
   Genes: 1598_._304_._peg_._363 or 1598_._304_._peg_._883

7. ATP:D-glucose 6-phosphotransferase (rxn00216_c), EC 2.7.1.1, 2.7.1.2
   ATP + D-Glucose ⇌ ADP + H+ + D-glucose-6-phosphate  (cytosol)
   Genes: 1598_._304_._peg_._1166

Genes: 1598_._304_._peg_._1329, 1598_._304_._peg_._1330, 1598_._304_._peg_._1328, 1598_._304_._peg_._1201, 1598_._304_._peg_._363, 1598_._304_._peg_._883, 1598_._304_._peg_._1166, 1598_._304_._peg_._1706